Nicotinate and nicotinamide metabolism in Bacteroides faecis
Subsystem of 674529.279 (emmamglass/ProbioticsAndWomensHealth), a genome-scale metabolic model of Bacteroides faecis. It holds 16 reactions and 20 genes.
The model file names no subsystems; reactions are grouped by the subsystem or pathway that their identifiers have in BiGG, VMH, KEGG or MetaCyc, so a group may be only a fragment of its pathway.
The model names genes by KEGG entries, such as bth:BT_3917. These are probably homologs, not this organism's own genes.

1. Rxnbwi-19.X, EC 2.7.1.23
   ATP + NAD <-> NADP + ADP + H+  (cytosol)
   Genes: bth:BT_3917 or afs:AFR_33235 or ase:ACPL_6857

2. NAD diphosphatase, EC 3.6.1.22, 3.6.1.9
   H2O + NAD -> AMP + 2 H+ + Nicotinamide ribonucleotide  (cytosol)
   Genes: nah:F5544_28270 or bth:BT_1544 or pmuc:ING2E5A_2393

3. Atp:Nicotinamide-Nucleotide Adenylyltransferase, Nucleus, EC 2.7.7.1, 2.7.7.18
   Nicotinamide ribonucleotide + ATP <-> NAD + PPi  (cytosol)
   Genes: mul:MUL_3692 or bth:BT_2011

4. Nicotinamide-D-ribonucleotide amidohydrolase, EC 3.5.1.42
   H2O + Nicotinamide ribonucleotide <-> NH3 + Nicotinate ribonucleotide  (cytosol)
   Genes: btho:Btheta7330_02554

5. Atp:Nicotinamide-Nucleotide Adenylyltransferase, Nucleus, EC 2.7.7.1, 2.7.7.18
   ATP + Nicotinate ribonucleotide -> Deamido-NAD + PPi  (cytosol)
   Genes: mul:MUL_3692 or bth:BT_2011

6. Deamino-NAD+ nucleotidohydrolase, EC 3.6.1.22, 3.6.1.9
   H2O + Deamido-NAD <-> AMP + 2 H+ + Nicotinate ribonucleotide  (cytosol)
   Genes: nah:F5544_28270 or bth:BT_1544 or pmuc:ING2E5A_2393

7. Nicotinate D-ribonucleotide phosphohydrolase, EC 3.1.3.5
   H2O + Nicotinate ribonucleotide -> Phosphate + Nicotinate D-ribonucleoside  (cytosol)
   Genes: dun:FDZ78_08885 or btho:Btheta7330_00771 or bth:BT_4003 or bth:BT_2440

8. Nicotinate D-ribonucleoside:orthophosphate ribosyltransferase, EC 2.4.2.1
   Nicotinate D-ribonucleoside + Phosphate <-> H+ + Niacin + Ribose 1-phosphate  (cytosol)
   Genes: bth:BT_1881

9. Nicotinamidase, EC 3.5.1.19, 3.5.1.4
   H2O + Nicotinamide <-> NH3 + Niacin  (cytosol)
   Genes: tlt:OCC_10179

10. Nicotinate Phosphoribosyltransferase, EC 2.4.2.11
   PPi + Nicotinate ribonucleotide <-> PRPP + Niacin  (cytosol)
   Genes: btho:Btheta7330_01099

11. N-Ribosylnicotinamide:orthophosphate ribosyltransferase, EC 2.4.2.1
   N-Ribosylnicotinamide + Phosphate <-> Nicotinamide + H+ + Ribose 1-phosphate  (cytosol)
   Genes: bth:BT_1881

12. Nad(+) Synthase (Glutamine-Hydrolysing), EC 6.3.5.1
   H2O + ATP + L-Glutamine + Deamido-NAD -> NAD + PPi + AMP + L-Glutamate + 2 H+  (cytosol)
   Genes: bxy:BXY_42130

13. Nicotinamide ribonucleotide phosphohydrolase, EC 3.1.3.5
   H2O + Nicotinamide ribonucleotide <-> Phosphate + N-Ribosylnicotinamide  (cytosol)
   Genes: dun:FDZ78_08885 or btho:Btheta7330_00771 or bth:BT_4003 or bth:BT_2440

14. N-ribosylnicotinamide ribohydrolase, EC 3.2.2.-, 3.2.2.1
   H2O + N-Ribosylnicotinamide -> beta-D-Ribofuranose + H+ + Nicotinamide  (cytosol)
   Genes: pdi:BDI_1655

15. L-Aspartate Oxidase, EC 1.4.3.16
   O2 + L-Aspartate -> H2O2 + Iminoaspartate  (cytosol)
   Genes: btho:Btheta7330_05122

16. Quinolinate Synthase, EC 2.5.1.72
   Iminoaspartate + Glycerone-phosphate -> Quinolinate + 2 H2O + Phosphate + H+  (cytosol)
   Genes: btho:Btheta7330_05135

Genes: mul:MUL_3692, bth:BT_2011, bth:BT_3917, afs:AFR_33235, ase:ACPL_6857, nah:F5544_28270, bth:BT_1544, pmuc:ING2E5A_2393, bxy:BXY_42130, btho:Btheta7330_02554, bth:BT_1881, dun:FDZ78_08885, btho:Btheta7330_00771, bth:BT_4003, bth:BT_2440, tlt:OCC_10179, btho:Btheta7330_05135, btho:Btheta7330_05122, pdi:BDI_1655, btho:Btheta7330_01099